One subsystem of SRR9222002.asm1 (Gibbons-Lab/2021_microbiome_course_data), a genome-scale metabolic model of an organism or community that the file does not name: 9 reactions and 5 genes.
The model file names no subsystems; reactions are grouped by the subsystem or pathway that their identifiers have in BiGG, VMH, KEGG or MetaCyc, so a group may be only a fragment of its pathway.

1. FORAMD, EC 3.5.1.49
   Formamide + H2O → Formate + Ammonium  (cytosol)
   Rhea 21948, 21949; KEGG R00524; MetaNetX MNXR99615

2. Glyoxalate carboligase, EC 4.1.1.47
   2 Glyoxylate + H+ → 2 Hydroxy 3 oxopropanoate + CO2  (cytosol)
   Genes: k141_20_224
   Rhea 10136, 10137; KEGG R00013; MetaNetX MNXR100303

3. 2 hydroxy 3 oxopropionate reductase  NAD, EC 1.1.1.60
   (R)-Glycerate + NAD+ ⇌ 2 Hydroxy 3 oxopropanoate + H+ + NADH  (cytosol)
   Rhea 18845, 18846; KEGG R01745; MetaNetX MNXR100682

4. Gluconokinase, EC 2.7.1.12
   ATP + D Gluconate ⇌ 6-Phospho-D-gluconate + ADP + H+  (cytosol)
   Rhea 19433, 19434; KEGG R01737; MetaNetX MNXR100390

5. Inositol catabolic reactions  lumped
   2-Inosose + ATP → ADP + Dihydroxyacetone phosphate + 2 H+ + Malonate semialdehyde  (cytosol)
   Genes: k141_6_102
   MetaNetX MNXR100843

6. Alpha N arabinofuranosidase
   Alpha L Arabinan + 3 H2O → 3 L-Arabinose  (extracellular space)
   Genes: k141_12_36
   MetaNetX MNXR100955

7. Maltodextrin glucosidase  dextrin
   Dextrin + 2 H2O → 2 D-Glucose  (cytosol)
   Genes: k141_20_164
   MetaNetX MNXR101624

8. B phosphoglucomutase, EC 5.4.2.6
   Beta D glucose 6 phosphate ⇌ Beta D Glucose 1 phosphate  (cytosol)
   Rhea 20113, 20114; KEGG R02728; MetaNetX MNXR102549

9. Succinate dehydrogenase
   FADH2 [cytosol] + 2 H+ [extracellular space] + Menaquinone 7 [cytosol] → FAD [cytosol] + 2 H+ [cytosol] + Menaquinol 7 [cytosol]
   Genes: k141_68_42
   MetaNetX MNXR104631

Genes: k141_20_224, k141_6_102, k141_12_36, k141_20_164, k141_68_42

Subsystem: Carbohydrates and related molecules